GCA_001314995.1 (dienerlab/2026_strain_course): ethanol degradation II
Organism: an organism or community that the file does not name
46 reactions and 5 genes.

1. 2,5-dioxopentanoate:NADP+ 5-oxidoreductase (rxn00196_c0), EC 1.2.1.3
   H2O + NADP + 2,5-Dioxopentanoate ⇌ 2 H+ + NADPH + 2-Oxoglutarate  (cytosol)
   KEGG R00264; MetaNetX MNXR106443

2. Ethanol:NAD+ oxidoreductase (rxn00543_c0), EC 1.1.1.1
   NAD + Ethanol ⇌ H+ + NADH + Acetaldehyde  (cytosol)
   Genes: CP012938_1_3824
   KEGG R00754; MetaNetX MNXR95725

3. Acetaldehyde:NAD+ oxidoreductase (rxn00506_c0), EC 1.2.1.3
   H2O + NAD + Acetaldehyde → 2 H+ + NADH + Acetate  (cytosol)
   KEGG R00710; MetaNetX MNXR95749

4. Acetate:CoA ligase (AMP-forming) (rxn00175_c0), EC 6.2.1.1
   ATP + CoA + Acetate → H+ + AMP + PPi + Acetyl-CoA  (cytosol)
   Genes: CP012938_1_3805
   KEGG R00235; MetaNetX MNXR95413

5. ATP:acetate adenylyltransferase (rxn00226_c0), EC 6.2.1.1
   ATP + Acetate → PPi + Acetyl adenylate  (cytosol)
   Genes: CP012938_1_3805
   KEGG R00316; MetaNetX MNXR105307

6. acetyl adenylate:CoA acetyltransferase (rxn00176_c0), EC 6.2.1.1
   CoA + Acetyl adenylate → H+ + AMP + Acetyl-CoA  (cytosol)
   Genes: CP012938_1_3805
   KEGG R00236; MetaNetX MNXR105304

7. aldehyde dehydrogenase, putative / antiquitin, putative (rxn31363_c0), EC 1.2.1.3
   H2O + NADP + Acetaldehyde → 2 H+ + NADPH + Acetate  (cytosol)

8. 3-aminopropanal:NAD+ oxidoreductase (rxn00653_c0), EC 1.2.1.3
   2 H+ + NADH + beta-Alanine ⇌ H2O + NAD + 3-Aminopropanal  (cytosol)
   KEGG R00904; MetaNetX MNXR95748

9. Glycerol:NAD+ oxidoreductase (rxn00763_c0), EC 1.1.1.21
   NAD + Glycerol ⇌ H+ + NADH + D-Glyceraldehyde  (cytosol)
   Genes: CP012938_1_10 or CP012938_1_1422 or CP012938_1_2679 or CP012938_1_3824
   KEGG R01036; MetaNetX MNXR95709

10. D-Glyceraldehyde:NAD+ oxidoreductase (rxn01286_c0), EC 1.2.1.3
   H2O + NAD + D-Glyceraldehyde → 2 H+ + NADH + Glycerate  (cytosol)
   KEGG R01752; MetaNetX MNXR100310

11. 4-Aminobutyraldehyde:NAD+ oxidoreductase (rxn01459_c0), EC 1.2.1.3
   H2O + NADP + 4-Aminobutanal → 2 H+ + NADPH + GABA  (cytosol)
   KEGG R01986; MetaNetX MNXR94991

12. Retinol:NAD+ oxidoreductase (rxn01530_c0), EC 1.1.1.1
   NAD + Retinol ⇌ H+ + NADH + Retinal  (cytosol)
   Genes: CP012938_1_3824
   KEGG R02124; MetaNetX MNXR103439

13. (R)-Mevalonate:NAD+ oxidoreductase (rxn01608_c0), EC 1.1.1.1
   NADH + Mevaldate → NAD + Mevalonic acid  (cytosol)
   Genes: CP012938_1_3824
   KEGG R02246; MetaNetX MNXR107403

14. Propane-1,3-diol:NAD+ 1-oxidoreductase (rxn01710_c0), EC 1.1.1.1
   H+ + NADH + Propanal ⇌ NAD + Optal  (cytosol)
   Genes: CP012938_1_3824
   KEGG R02377; MetaNetX MNXR95727

15. 4-aminobutanal:NAD+ 1-oxidoreductase (rxn01851_c0), EC 1.2.1.3
   H2O + NAD + 4-Aminobutanal → 2 H+ + NADH + GABA  (cytosol)
   KEGG R02549; MetaNetX MNXR95191

16. Phenylethylalcohol:NAD+ oxidoreductase (rxn01902_c0), EC 1.1.1.1
   NAD + 2-phenylethanol ⇌ H+ + NADH + alpha-Tolualdehyde  (cytosol)
   Genes: CP012938_1_3824
   KEGG R02611; MetaNetX MNXR95722

17. Indole-3-acetaldehyde:NAD+ oxidoreductase (rxn01937_c0), EC 1.2.1.3
   H2O + NAD + Indoleacetaldehyde ⇌ 2 H+ + NADH + Indoleacetate  (cytosol)
   KEGG R02678; MetaNetX MNXR95744

18. 2-Propyn-1-al:NAD+ oxidoreductase (rxn02106_c0), EC 1.2.1.3
   H2O + NAD + 2-Propyn-1-al ⇌ 2 H+ + NADH + Propynoate  (cytosol)
   KEGG R02940; MetaNetX MNXR107839

19. D-Glucuronolactone:NAD+ oxidoreductase (rxn02122_c0), EC 1.2.1.3
   2 H2O + NAD + Glucurone → 3 H+ + NADH + D-Glucarate  (cytosol)
   KEGG R02957; MetaNetX MNXR95753

20. 4-Trimethylammoniobutanal:NAD+ 1-oxidoreductase (rxn02350_c0), EC 1.2.1.3
   H2O + NAD + 4-Trimethylammoniobutanal ⇌ 2 H+ + NADH + gamma-butyrobetaine  (cytosol)
   KEGG R03283; MetaNetX MNXR108074

21. 3,4-Dihydroxyphenylacetaldehyde:NAD+ oxidoreductase (rxn02364_c0), EC 1.2.1.3
   H2O + NAD + Protocatechuatealdehyde ⇌ 2 H+ + NADH + Homoprotocatechuate  (cytosol)
   KEGG R03300; MetaNetX MNXR94831

22. (S)-Methylmalonate semialdehyde:NAD+ oxidoreductase (rxn02729_c0), EC 1.2.1.3
   H2O + NAD + 3-Oxo-2-methylpropanoate ⇌ 2 H+ + NADH + Methylmalonate  (cytosol)

23. Imidazole acetaldehyde:NAD+ oxidoreductase (rxn02853_c0), EC 1.2.1.3
   H2O + NAD + Imidazole acetaldehyde ⇌ 2 H+ + NADH + 4-Imidazoleacetate  (cytosol)
   KEGG R04065; MetaNetX MNXR95745

24. 4-Hydroxyphenylethanol:NAD+ oxidoreductase (rxn02996_c0), EC 1.1.1.1
   NAD + Tyrosol ⇌ H+ + NADH + 4-Hydroxyphenylacetaldehyde  (cytosol)
   Genes: CP012938_1_3824
   KEGG R04304; MetaNetX MNXR108795

25. rxn03282 (rxn03282_c0), EC 1.1.1.1
   NAD + 5beta-Cholestane-3alpha,7alpha,26-triol ⇌ H+ + NADH + 3alpha,7alpha-Dihydroxy-5beta-cholestan-26-al  (cytosol)
   Genes: CP012938_1_3824
   KEGG R04805; MetaNetX MNXR109129

26. 3alpha,7alpha-Dihydroxy-5beta-cholestan-26-al:NAD+ oxidoreductase (rxn03106_c0), EC 1.2.1.3
   H2O + NAD + 3alpha,7alpha-Dihydroxy-5beta-cholestan-26-al ⇌ 2 H+ + NADH + 3alpha,7alpha-Dihydroxy-5beta-cholestanate  (cytosol)
   KEGG R04506; MetaNetX MNXR108934

27. 3,4-Dihydroxyphenylethyleneglycol:NAD+ oxidoreductase (rxn03333_c0), EC 1.1.1.1
   NAD + 3,4-Dihydroxyphenylethyleneglycol ⇌ H+ + NADH + 3,4-Dihydroxymandelaldehyde  (cytosol)
   Genes: CP012938_1_3824
   KEGG R04880; MetaNetX MNXR94833

28. 3,4-Dihydroxymandelaldehyde:NAD+ oxidoreductase (rxn03335_c0), EC 1.2.1.3
   H2O + NAD + 3,4-Dihydroxymandelaldehyde ⇌ 2 H+ + NADH + Dihydroxymandelic acid  (cytosol)
   KEGG R04882; MetaNetX MNXR109188

29. 3-Methoxy-4-hydroxyphenylglycolaldehyde:NAD+ oxidoreductase (rxn03343_c0), EC 1.2.1.3
   H2O + NAD + 3-Methoxy-4-hydroxyphenylglycolaldehyde ⇌ 2 H+ + NADH + Vanillylmandelic acid  (cytosol)
   KEGG R04891; MetaNetX MNXR109196

30. 5-Hydroxyindoleacetaldehyde:NAD+ oxidoreductase (rxn03354_c0), EC 1.2.1.3
   H2O + NAD + 5-Hydroxyindoleacetaldehyde ⇌ 2 H+ + NADH + 5-Hydroxyindoleacetate  (cytosol)
   KEGG R04903; MetaNetX MNXR109205

31. N4-Acetylaminobutanal:NAD+ oxidoreductase (rxn03423_c0), EC 1.2.1.3
   H2O + NAD + N4-Acetylaminobutanal ⇌ 2 H+ + NADH + 4-Acetamidobutanoate  (cytosol)
   KEGG R05050; MetaNetX MNXR101805

32. Chloroacetaldehyde:NAD+ oxidoreductase (rxn03598_c0), EC 1.2.1.3
   H2O + NAD + 2-Chloroethanal ⇌ 2 H+ + NADH + Chloroacetic acid  (cytosol)
   KEGG R05286; MetaNetX MNXR109457

33. 3-Methylbutanol:NAD(P) oxidoreductase (rxn03955_c0), EC 1.1.1.1
   NAD + Isoamyl alcohol ⇌ H+ + NADH + 3-Methylbutanal  (cytosol)
   Genes: CP012938_1_3824
   MetaNetX MNXR95720

34. Aldehyde:NAD+ oxidoreductase (rxn04234_c0), EC 1.2.1.3
   H2O + NAD + Perillaldehyde ⇌ 2 H+ + NADH + Perillic acid  (cytosol)
   KEGG R06366; MetaNetX MNXR110183

35. 1-hydroxymethylnaphthalene:NAD+ oxidoreductase (rxn04726_c0), EC 1.1.1.1
   NAD + 1-Naphthalenemethanol ⇌ H+ + NADH + 1-Naphthaldehyde  (cytosol)
   Genes: CP012938_1_3824
   KEGG R06917; MetaNetX MNXR110642

36. (2-naphthyl)methanol:NAD+ oxidoreductase (rxn04736_c0), EC 1.1.1.1
   NAD + (2-Naphthyl)methanol ⇌ H+ + NADH + 2-Naphthaldehyde  (cytosol)
   Genes: CP012938_1_3824
   KEGG R06927; MetaNetX MNXR110652

37. Trichloroethanol:NAD+ oxidoreductase (rxn04908_c0), EC 1.1.1.1
   H+ + NADH + Chloral hydrate → H2O + NAD + Trichloroethanol  (cytosol)
   Genes: CP012938_1_3824
   KEGG R07105; MetaNetX MNXR110813

38. 1-octanal dehydrogenase (NAD+) (rxn09975_c0), EC 1.2.1.3
   H2O + NAD + octanal ⇌ 2 H+ + NADH + octanoate  (cytosol)
   MetaNetX MNXR95760

39. fatty aldehyde dehydrogenase (rxn19124_c0), EC 1.2.1.3
   H2O + NAD + 1-Octanal ⇌ 2 H+ + NADH + octanoate  (cytosol)

40. alcophosphamide:NAD+ oxidoreductase (rxn11809_c0), EC 1.1.1.1
   H+ + NADH + Aldophosphamide ⇌ NAD + Alcophosphamide  (cytosol)
   Genes: CP012938_1_3824
   KEGG R08281; MetaNetX MNXR111836

41. 2-phenyl-1,3-propanediol monocarbamate:NAD+ oxidoreductase (rxn11834_c0), EC 1.1.1.1
   NAD + 2-Phenyl-1,3-propanediol monocarbamate ⇌ H+ + NADH + 3-Carbamoyl-2-phenylpropionaldehyde  (cytosol)
   Genes: CP012938_1_3824
   KEGG R08306; MetaNetX MNXR111858

42. 4-hydroxy-5-phenyltetrahydro-1,3-oxazin-2-one:NAD+ oxidoreductase (rxn11838_c0), EC 1.1.1.1
   NAD + 4-Hydroxy-5-phenyltetrahydro-1,3-oxazin-2-one ⇌ H+ + NADH + 5-Phenyl-1,3-oxazinane-2,4-dione  (cytosol)
   Genes: CP012938_1_3824
   KEGG R08310; MetaNetX MNXR111862

43. trans-3-Chloro-2-propene-1-ol:NAD+ oxidoreductase (rxn14054_c0), EC 1.1.1.1
   NAD + trans-3-Chloro-2-propene-1-ol ⇌ H+ + NADH + 3-Chloroallyl aldehyde  (cytosol)
   Genes: CP012938_1_3824
   KEGG R05233; MetaNetX MNXR109409

44. cis-3-Chloro-2-propene-1-ol:NAD+ oxidoreductase (rxn14089_c0), EC 1.1.1.1
   NAD + cis-3-Chloro-2-propene-1-ol ⇌ H+ + NADH + cis-3-Chloroallyl aldehyde  (cytosol)
   Genes: CP012938_1_3824
   KEGG R05234; MetaNetX MNXR109410

45. 3-Butyn-1-al:NAD+ oxidoreductase (rxn33160_c0), EC 1.2.1.3
   H2O + NAD + 3-Butyn-1-al ⇌ 2 H+ + NADH + 3-Butynoate  (cytosol)

46. ALDEHYDE DEHYDROGENASE (rxn38862_c0), EC 1.2.1.3
   H2O + NAD + 2-Oxopropanal → Pyruvate + 2 H+ + NADH  (cytosol)